Pathway: Carbon fixation pathways in prokaryotes - Rickettsia prowazekii GvV257
KEGG pathway rpg00720
Organism: Rickettsia prowazekii GvV257 (Prokaryotes > Bacteria > Alphaproteobacteria > Rickettsia)
Genes are placed on KEGG's reference pathway by orthology. The organism may not use every step.
Class: Metabolism > Energy metabolism

Phosphate acetyltransferase-acetate kinase pathway, acetyl-CoA => acetate (module M00579, complete in this genome)
1) Acetyl-CoA <=> Acetyl phosphate. Acetyl-CoA + Orthophosphate <=> CoA + Acetyl phosphate (R00230, EC 2.3.1.8). Catalysed by phosphate acetyltransferase: MA5_01890.
2) Acetyl phosphate <=> Acetate. ATP + Acetate <=> ADP + Acetyl phosphate (R00315, EC 2.7.2.1). Catalysed by acetate kinase: MA5_01895.

Reductive citrate cycle (Arnon-Buchanan cycle) (module M00173, partly present)
1) Acetyl-CoA => Pyruvate. Reaction R01196 or R10866. No gene is listed for this step.
2) Pyruvate => Phosphoenolpyruvate. ATP + Pyruvate + Orthophosphate <=> AMP + Phosphoenolpyruvate + Diphosphate (R00206, EC 2.7.9.1). Catalysed by pyruvate, orthophosphate dikinase: MA5_03735.
3) Phosphoenolpyruvate => Oxaloacetate. Reaction R00345. No gene is listed for this step.
4) Oxaloacetate => (S)-Malate. (S)-Malate + NAD+ <=> Oxaloacetate + NADH + H+ (R00342, EC 1.1.1.37). Catalysed by malate dehydrogenase: MA5_03190.
5) (S)-Malate <=> Fumarate. (S)-Malate <=> Fumarate + H2O (R01082, EC 4.2.1.2). Catalysed by fumarate hydratase, class II: fumC (MA5_00260).
6) Fumarate <=> Succinate. Quinone + Succinate <=> Hydroquinone + Fumarate (R02164, EC 1.3.5.1). Catalysed by succinate dehydrogenase flavoprotein subunit: sdhA (MA5_01985); succinate dehydrogenase iron-sulfur subunit: sdhB (MA5_01575); succinate dehydrogenase cytochrome b subunit: MA5_01975; succinate dehydrogenase membrane anchor subunit: MA5_01980.
7) Succinate => Succinyl-CoA. ATP + Succinate + CoA <=> ADP + Orthophosphate + Succinyl-CoA (R00405, EC 6.2.1.5). Catalysed by succinyl-CoA synthetase alpha subunit: MA5_03460; succinyl-CoA synthetase beta subunit: sucC (MA5_03465).
8) Succinyl-CoA => 2-Oxoglutarate. Reaction R01197. No gene is listed for this step.
9) 2-Oxoglutarate => Isocitrate. Isocitrate + NADP+ <=> 2-Oxoglutarate + CO2 + NADPH + H+ (R00267, EC 1.1.1.42). Catalysed by isocitrate dehydrogenase: MA5_02655.
10) Isocitrate => cis-Aconitate. Isocitrate <=> cis-Aconitate + H2O (R01900, EC 4.2.1.3). Catalysed by aconitate hydratase: MA5_00955.
11) cis-Aconitate => Citrate. Citrate <=> cis-Aconitate + H2O (R01325, EC 4.2.1.3). Catalysed by aconitate hydratase: MA5_00955.
12) Citrate => (3S)-Citryl-CoA. Reaction R01322. No gene is listed for this step.
13) (3S)-Citryl-CoA => Oxaloacetate + Acetyl-CoA. Reaction R00354. No gene is listed for this step.

Further reactions
Acetoacetyl-CoA => Acetyl-CoA. 2 Acetyl-CoA <=> CoA + Acetoacetyl-CoA (R00238, EC 2.3.1.9). Catalysed by acetyl-CoA C-acetyltransferase: MA5_00645.
10-Formyltetrahydrofolate => 5,10-Methenyltetrahydrofolate. 5,10-Methenyltetrahydrofolate + H2O <=> 10-Formyltetrahydrofolate + H+ (R01655, EC 3.5.4.9). Catalysed by methylenetetrahydrofolate dehydrogenase (NADP+) / methenyltetrahydrofolate cyclohydrolase: MA5_03845.
5,10-Methenyltetrahydrofolate => 5,10-Methylenetetrahydrofolate. 5,10-Methylenetetrahydrofolate + NADP+ <=> 5,10-Methenyltetrahydrofolate + NADPH (R01220, EC 1.5.1.5). Catalysed by methylenetetrahydrofolate dehydrogenase (NADP+) / methenyltetrahydrofolate cyclohydrolase: MA5_03845.

Modules complete in this genome
Phosphate acetyltransferase-acetate kinase pathway, acetyl-CoA => acetate (M00579)
